iCTH665 (maranasgroup/iCTH669): Pyrimidine metabolism
Organism: an organism or community that the file does not name
18 reactions and 5 genes.
The model file names no subsystems; reactions are grouped by the subsystem or pathway that their identifiers have in BiGG, VMH, KEGG or MetaCyc, so a group may be only a fragment of its pathway.

1. ITP:cytidine 5'-phosphotransferase (ITCY), EC 2.7.1.48
   Cytidine_c + ITP_c => CMP_c + H plus c + IDP_c  (cytosol)
   Genes: GenBank_TGS_domain__containing_protein_Clo1313_1891

2. DCTP deaminase (DCTPD2), EC 3.5.4.13
   CTP_c + H2O_c + H plus c => NH3_c + UTP_c  (cytosol)
   Genes: GenBank_deoxycytidine_triphosphate_deaminase_Clo1313_2239

3. UTP:cytidine 5'-phosphotransferase (UTCY), EC 2.7.1.48
   Cytidine_c + UTP_c => CMP_c + H plus c + UDP_c  (cytosol)
   Genes: GenBank_TGS_domain__containing_protein_Clo1313_1891

4. DCMP deaminase (DCMPDA), EC 3.5.4.12
   dCMP_c + H2O_c + H plus c => dUMP_c + NH3_c  (cytosol)
   Genes: GenBank_CMP/dCMP_deaminase_zinc__binding_protein_Clo1313_0186

5. Dihydroorotase (DHR), EC 3.5.2.3
   S Dihydroorotate c + H2O_c <=> N Carbamoyl L aspartate c + H plus c  (cytosol)
   Genes: GenBank_dihydroorotase,_multifunctional_complex_type_Clo1313_1265

6. UTP:uridine 5'-phosphotransferase (UTUP), EC 2.7.1.48
   Uridine_c + UTP_c => H plus c + UDP_c + UMP_c  (cytosol)
   Genes: GenBank_TGS_domain__containing_protein_Clo1313_1891

7. Uridine kinase (ITP:Uridine) (URIK3), EC 2.7.1.48
   ITP_c + Uridine_c => H plus c + IDP_c + UMP_c  (cytosol)
   Genes: GenBank_TGS_domain__containing_protein_Clo1313_1891

8. DATP:cytidine 5'-phosphotransferase (DATCY), EC 2.7.1.48
   Cytidine_c + dATP_c => CMP_c + dADP_c + H plus c  (cytosol)
   Genes: GenBank_TGS_domain__containing_protein_Clo1313_1891

9. DATP:uridine 5'-phosphotransferase (DATUP), EC 2.7.1.48
   dATP_c + Uridine_c => dADP_c + H plus c + UMP_c  (cytosol)
   Genes: GenBank_TGS_domain__containing_protein_Clo1313_1891

10. DGTP:uridine 5'-phosphotransferase (DGTUP), EC 2.7.1.48
   dGTP_c + Uridine_c => dGDP_c + H plus c + UMP_c  (cytosol)
   Genes: GenBank_TGS_domain__containing_protein_Clo1313_1891

11. DGTP:cytidine 5'-phosphotransferase (DGTCY), EC 2.7.1.48
   Cytidine_c + dGTP_c => CMP_c + dGDP_c + H plus c  (cytosol)
   Genes: GenBank_TGS_domain__containing_protein_Clo1313_1891

12. DTTP:cytidine 5'-phosphotransferase (DTTGY), EC 2.7.1.48
   Cytidine_c + TTP_c => CMP_c + dTDP_c + H plus c  (cytosol)
   Genes: GenBank_TGS_domain__containing_protein_Clo1313_1891

13. DTTP:uridine 5'-phosphotransferase (DTTUP), EC 2.7.1.48
   TTP_c + Uridine_c => dTDP_c + H plus c + UMP_c  (cytosol)
   Genes: GenBank_TGS_domain__containing_protein_Clo1313_1891

14. Pyrimidine-nucleoside phosphorylase (cytosine) (PYNP1), EC 2.4.2.2
   Cytidine_c + Phosphate_c <=> Cytosine_c + Ribose 1 phosphate c  (cytosol)
   Genes: GenBank_pyrimidine__nucleoside_phosphorylase_Clo1313_1545

15. DCTP:uridine 5'-phosphotransferase (DCTUP), EC 2.7.1.48
   dCTP_c + Uridine_c => dCDP_c + H plus c + UMP_c  (cytosol)
   Genes: GenBank_TGS_domain__containing_protein_Clo1313_1891

16. DUTP:uridine 5'-phosphotransferase (DUTUP), EC 2.7.1.48
   dUTP_c + Uridine_c => dUDP_c + H plus c + UMP_c  (cytosol)
   Genes: GenBank_TGS_domain__containing_protein_Clo1313_1891

17. DCTP:cytidine 5'-phosphotransferase (DCTCP), EC 2.7.1.48
   Cytidine_c + dCTP_c => CMP_c + dCDP_c + H plus c  (cytosol)
   Genes: GenBank_TGS_domain__containing_protein_Clo1313_1891

18. DUTP:cytidine 5'-phosphotransferase (DUTCP), EC 2.7.1.48
   Cytidine_c + dUTP_c => CMP_c + dUDP_c + H plus c  (cytosol)
   Genes: GenBank_TGS_domain__containing_protein_Clo1313_1891

Genes: GenBank_TGS_domain__containing_protein_Clo1313_1891, GenBank_deoxycytidine_triphosphate_deaminase_Clo1313_2239, GenBank_CMP/dCMP_deaminase_zinc__binding_protein_Clo1313_0186, GenBank_dihydroorotase,_multifunctional_complex_type_Clo1313_1265, GenBank_pyrimidine__nucleoside_phosphorylase_Clo1313_1545